Heme synthesis in Helicobacter pylori Hp P 3
Subsystem of AGORA2 Helicobacter pylori Hp P 3, a genome-scale metabolic model of Helicobacter pylori Hp P 3, version 2.01. It holds 8 reactions and 8 genes.
Reactions are grouped by the subsystem they have in other AGORA2 strains.

1. Ferrochelatase, Cytosol (FCLTc)
   Fe2+ + Protoporphyrin => 2 H+ + Protoheme  (cytoplasm)
   Genes: AYS23_RS02905

2. glutamate-1-semialdehyde aminotransferase (G1SAT), EC 5.4.3.8
   L-Glutamate 1-semialdehyde <=> 5-Amino-4-oxopentanoate  (cytoplasm)
   Genes: AYS23_RS01965

3. Porphobilinogen Synthase (PPBNGS), EC 4.2.1.24
   2 5-Amino-4-oxopentanoate => 2 H2O + H+ + Porphobilinogen  (cytoplasm)
   Genes: AYS23_RS01205

4. Hydroxymethylbilane Synthase (HMBS), EC 2.5.1.61, 4.3.1.8
   H2O + 4 Porphobilinogen => Hydroxymethylbilane + 4 Ammonium  (cytoplasm)
   Genes: AYS23_RS01615

5. Uroporphyrinogen-Iii Synthase (UPP3S), EC 4.2.1.75
   Hydroxymethylbilane => H2O + Uroporphyrinogen III  (cytoplasm)
   Genes: AYS23_RS06455 or WP_001207052.1

6. Uroporphyrinogen Decarboxylase (Uroporphyrinogen Iii) (UPPDC1), EC 4.1.1.37
   4 H+ + Uroporphyrinogen III => 4 CO2 + Coproporphyrinogen III  (cytoplasm)
   Genes: AYS23_RS03770

7. Coproporphyrinogen Oxidase (O2 Required) (CPPPGO), EC 1.3.3.3
   Coproporphyrinogen III + 2 H+ + O2 => 2 CO2 + 2 H2O + Protoporphyrinogen IX  (cytoplasm)
   Genes: AYS23_RS06465

8. uroporphyrinogen decarboxylase (uroporphyrinogen I) (UPPDC2b), EC 4.1.1.37
   UroporphyrinogenI + 4 H+ => 4 CO2 + Coproporphyrinogen I  (cytoplasm)
   Genes: AYS23_RS03770

Genes: AYS23_RS06465, AYS23_RS02905, AYS23_RS01965, AYS23_RS01615, AYS23_RS01205, AYS23_RS06455, WP_001207052.1, AYS23_RS03770